One subsystem of Path2Models BMID000000140434, a genome-scale metabolic model of Pseudomonas fluorescens (strain SBW25): 1 reaction.
The model assigns no subsystems; reactions are grouped by the KEGG pathway of their KEGG reaction, so a group may be only a fragment of its pathway. Arrows are two-way because the pipeline did not curate directions.

reaction | equation | compartment | EC | gene rule | PMID
2-trans,6-trans-farnesol:NADP+ 1-oxidoreductase | H(+) + (2E,6E)-farnesal + NADPH <-> (2E,6E)-farnesol + NADP(+) | intracellular | 1.1.1.216 | - | -

Subsystem: Insect hormone biosynthesis